Citrate cycle (TCA cycle) in Leadbetterella byssophila DSM 17132
Subsystem of KBase model GCF_000166395.1, a genome-scale metabolic model of Leadbetterella byssophila DSM 17132. It holds 11 reactions and 10 genes.
The model file names no subsystems; reactions are grouped by the subsystem or pathway that their identifiers have in BiGG, VMH, KEGG or MetaCyc, so a group may be only a fragment of its pathway.

1. (S)-malate:NAD+ oxidoreductase (rxn00248_c0), EC 1.1.1.299, 1.1.1.37
   NAD + L-Malate <=> NADH + Oxaloacetate + H+  (cytosol)
   Genes: LBYS_RS07110 or LBYS_RS07850

2. acetyl-CoA:oxaloacetate C-acetyltransferase (thioester-hydrolysing) (rxn00256_c0), EC 2.3.3.1, 2.3.3.16, 2.3.3.3
   H2O + Acetyl-CoA + Oxaloacetate => CoA + H+ + Citrate  (cytosol)
   Genes: LBYS_RS16620

3. citrate hydro-lyase (cis-aconitate-forming) (rxn00974_c0), EC 4.2.1.3, 4.2.1.4
   Citrate <=> H2O + cis-Aconitate  (cytosol)
   Genes: LBYS_RS00385

4. isocitrate hydro-lyase (cis-aconitate-forming) (rxn01388_c0), EC 4.2.1.3
   Isocitrate <=> H2O + cis-Aconitate  (cytosol)
   Genes: LBYS_RS00385

5. Succinate:CoA ligase (ADP-forming) (rxn00285_c0), EC 6.2.1.5
   ATP + CoA + Succinate <=> ADP + Phosphate + Succinyl-CoA  (cytosol)
   Genes: LBYS_RS05480 and LBYS_RS07840

6. succinyl-CoA:enzyme N6-(dihydrolipoyl)lysine S-succinyltransferase (rxn01872_c0), EC 2.3.1.61
   Succinyl-CoA + Dihydrolipoamide <=> CoA + S-Succinyldihydrolipoamide  (cytosol)
   Genes: LBYS_RS17425

7. 3-Carboxy-1-hydroxypropyl-ThPP:lipoamde (rxn02376_c0), EC 1.2.4.2
   Lipoamide + 3-Carboxy-1-hydroxypropyl-ThPP <=> TPP + S-Succinyldihydrolipoamide  (cytosol)
   Genes: LBYS_RS17420

8. 2-Oxoglutarate:Thiamin diphosphate 2-oxidoreductase(decarboxylating (rxn00441_c0), EC 1.2.4.2
   2-Oxoglutarate + TPP + H+ => CO2 + 3-Carboxy-1-hydroxypropyl-ThPP  (cytosol)
   Genes: LBYS_RS17420

9. (S)-malate hydro-lyase (fumarate-forming) (rxn00799_c0), EC 4.2.1.2
   L-Malate <=> H2O + Fumarate  (cytosol)
   Genes: LBYS_RS05030

10. Isocitrate:NADP+ oxidoreductase (decarboxylating) (rxn01387_c0), EC 1.1.1.42
   NADP + Isocitrate <=> NADPH + H+ + Oxalosuccinate  (cytosol)
   Genes: LBYS_RS15570

11. oxalosuccinate carboxy-lyase (2-oxoglutarate-forming) (rxn00199_c0), EC 1.1.1.42, 4.1.1.-
   H+ + Oxalosuccinate => CO2 + 2-Oxoglutarate  (cytosol)
   Genes: LBYS_RS15570

Genes: LBYS_RS15570, LBYS_RS17420, LBYS_RS17425, LBYS_RS07110, LBYS_RS07850, LBYS_RS05480, LBYS_RS07840, LBYS_RS05030, LBYS_RS00385, LBYS_RS16620